One subsystem of 16bestgem Ectocarpus sp7, a genome-scale metabolic model of Ectocarpus: 5 reactions and 18 genes.

reaction | equation | compartment | EC | gene rule | PMID
2.4.1.223-RXN | UDP-N-acetyl-α-D-glucosamine + a 3-O-[β-D-GlcA-(1→3)-β-D-Gal-(1→3)-β-D-Gal-(1→4)-β-D-Xyl]-[core protein] -> a 3-O-[α-D-GlcNAc-(1→4)-β-D-GlcA-(1→3)-β-D-Gal-(1→3)-β-D-Gal-(1→4)-β-D-Xyl]-[core protein] + H+ + UDP | cytosol | - | (Ec_06_001180_1) or (Ec_26_001990_1) | -
N-acetylglucosaminyl-proteoglycan 4-beta-glucuronosyltransferase | UDP-α-D-glucuronate + a 3-O-[α-D-GlcNAc-(1→4)-β-D-GlcA-(1→3)-β-D-Gal-(1→3)-β-D-Gal-(1→4)-β-D-Xyl]-[core protein] -> H+ + a 3-O-[β-D-GlcA-(1→3)-α-D-GlcNAc-(1→4)-β-D-GlcA-(1→3)-β-D-Gal-(1→3)-β-D-Gal-(1→4)-β-D-Xyl]-[core protein] + UDP | cytosol | - | (Ec_06_001180_1) or (Ec_26_001990_1) or (Ec_28_002460_1 and Ec_28_002460_2 and Ec_08_005920_1) or (Ec_07_000670_1 and Ec_07_000650_1) or (Ec_26_004330_1) or (Ec_07_002110_1) or (Ec_07_000630_1) or (Ec_28_002460_1 and Ec_28_002460_2) or (Ec_07_000580_1) or (Ec_08_005920_1) or (Ec_07_000670_1 and Ec_07_000580_1 and Ec_07_000650_1 and Ec_07_000630_1) or (Ec_00_005510_1 and Ec_07_002110_1) or (Ec_07_000630_1 and Ec_07_000670_1 and Ec_07_000580_1 and Ec_00_005510_1 and Ec_07_000650_1 and Ec_07_002110_1) or (Ec_07_000650_3 and Ec_07_000650_2) | -
UDP-N-acetyl-D-glucosamine:beta-D-glucuronosyl-(1->4)-N-acetyl-alpha-D-glucosaminyl-proteoglycan 4-alpha-N-acetylglucosaminyltransferase | UDP-N-acetyl-α-D-glucosamine + a 3-O-[β-D-GlcA-(1→3)-α-D-GlcNAc-(1→4)-β-D-GlcA-(1→3)-β-D-Gal-(1→3)-β-D-Gal-(1→4)-β-D-Xyl]-[core protein] -> a 3-O-[α-D-GlcNAc-(1→4)-β-D-GlcA-(1→3)-α-D-GlcNAc-(1→4)-β-D-GlcA-(1→3)-β-D-Gal-(1→3)-β-D-Gal-(1→4)-β-D-Xyl]-[core protein] + UDP + H+ | cytosol | - | (Ec_06_001180_1) or (Ec_26_001990_1) or (Ec_28_002460_1 and Ec_28_002460_2 and Ec_08_005920_1) or (Ec_07_000670_1 and Ec_07_000650_1) or (Ec_26_004330_1) or (Ec_07_002110_1) or (Ec_07_000630_1) or (Ec_28_002460_1 and Ec_28_002460_2) or (Ec_07_000580_1) or (Ec_08_005920_1) or (Ec_07_000670_1 and Ec_07_000580_1 and Ec_07_000650_1 and Ec_07_000630_1) or (Ec_00_005510_1 and Ec_07_002110_1) or (Ec_07_000630_1 and Ec_07_000670_1 and Ec_07_000580_1 and Ec_00_005510_1 and Ec_07_000650_1 and Ec_07_002110_1) or (Ec_07_000650_3 and Ec_07_000650_2) | -
[heparan sulfate]-glucosamine N-sulfotransferase | a deacetylated heparosan-[core protein] + 3'-phosphoadenylyl-sulfate -> a heparan sulfate containing α-D-N-sulfoglucosamine + adenosine 3',5'-bisphosphate | cytosol | - | Ec_02_005090_1 | -
3'-phosphoadenylyl-sulfate:[heparan sulfate]-glucosamine 3-sulfotransferase | a heparan sulfate containing α-D-N-sulfoglucosamine + 3'-phosphoadenylyl-sulfate -> a [heparan sulfate] containing α-D-N-sulfoglucosamine 3-O-sulfate + adenosine 3',5'-bisphosphate + H+ | cytosol | - | (Ec_12_008190_1) or (Ec_04_003540_1 and Ec_04_003480_1) | -

Subsystem: heparan sulfate biosynthesis